AGORA2 Enterococcus faecium TX0133a04: Tryptophan metabolism
Organism: Enterococcus faecium TX0133a04
3 reactions and 2 genes.

1. Acetyl Coenzyme A C-Acetyltransferase (ACACT1r), EC 2.3.1.9
   2 Acetyl-CoA <=> Acetoacetyl-CoA + CoA  (cytosol)

2. 5-(2-Formylethyl)-4,6-dihydroxypicolinate: NADP+ Oxidoreductase (FEDHPNTOR)
   5-(beta-Formylethyl)-4,6-dihydroxypicolinate + H2O + NADP+ <=> 5-(beta-Carboxyethyl)-4,6-dihydroxypicolinate + 2 H+ + NADPH  (cytosol)
   Genes: E6A31_RS02070 [WP_002286873.1] or HMPREF9525_RS09000

3. 5-(2-Formylethyl)-4,6-dihydroxypicolinate: NAD+ Oxidoreductase (FEDHPOR)
   5-(beta-Formylethyl)-4,6-dihydroxypicolinate + H2O + NAD+ <=> 5-(beta-Carboxyethyl)-4,6-dihydroxypicolinate + 2 H+ + NADH  (cytosol)
   Genes: HMPREF9525_RS09000 or E6A31_RS02070 [WP_002286873.1]

Genes: E6A31_RS02070, HMPREF9525_RS09000